Pyrimidine metabolism in Lactiplantibacillus plantarum
Subsystem of Lactobacillus plantarum strain SRCM102022 (Tjmoutinho/Lactobacillus), a genome-scale metabolic model of Lactiplantibacillus plantarum. It holds 43 reactions and 41 genes.
The model file names no subsystems; reactions are grouped by the subsystem or pathway that their identifiers have in BiGG, VMH, KEGG or MetaCyc, so a group may be only a fragment of its pathway.

reaction | equation | compartment | EC | gene rule | PMID
ATP:CMP phosphotransferase | ATP + CMP + H+ <=> ADP + CDP | cytosol | 2.7.4.14, 2.7.4.25 | 1590_._481_._peg_._1601 | -
2'-Deoxycytidine diphosphate:oxidized-thioredoxin 2'-oxidoreductase | CDP + trdrd => H2O + dCDP + trdox | cytosol | 1.17.4.1 | 1590_._481_._peg_._2299 and 1590_._481_._peg_._599 and 1590_._481_._peg_._600 | -
ATP:dCDP phosphotransferase | ATP + dCDP <=> ADP + dCTP | cytosol | 2.7.4.6 | 1590_._481_._peg_._222 | -
ATP:dCMP phosphotransferase | ATP + H+ + dCMP <=> ADP + dCDP | cytosol | 2.7.4.14, 2.7.4.25 | 1590_._481_._peg_._1601 | -
NADPH:oxidized-thioredoxin oxidoreductase | NADPH + H+ + trdox <=> NADP + trdrd | cytosol | 1.6.4.5, 1.8.1.9 | 1590_._481_._peg_._2237 or 1590_._481_._peg_._3155 or 1590_._481_._peg_._659 | -
2'-Deoxyuridine 5'-triphosphate:oxydized-thioredoxin 2'-oxidoreductase | CTP + trdrd => H2O + dCTP + trdox | cytosol | 1.17.4.2 | 1590_._481_._peg_._2520 | -
2'-Deoxyuridine 5'-triphosphate:oxydized-thioredoxin 2'-oxidoreductase | UTP + trdrd => H2O + dUTP + trdox | cytosol | 1.17.4.2 | 1590_._481_._peg_._2520 | -
ATP:dUDP phosphotransferase | ATP + dUDP <=> ADP + dUTP | cytosol | 2.7.4.6 | 1590_._481_._peg_._222 | -
dUTP nucleotidohydrolase | H2O + dUTP => PPi + 2 H+ + dUMP | cytosol | 3.6.1.19, 3.6.1.23 | 1590_._481_._peg_._512 or 1590_._481_._peg_._2903 | -
ATP:deoxyuridine 5'-phosphotransferase | ATP + Deoxyuridine <=> ADP + H+ + dUMP | cytosol | 2.7.1.21 | 1590_._481_._peg_._2081 | -
ATP:dUMP phosphotransferase | ATP + H+ + dUMP <=> ADP + dUDP | cytosol | 2.7.4.4, 2.7.4.9 | 1590_._481_._peg_._1358 | -
5,10-Methylenetetrahydrofolate:dUMP C-methyltransferase | 5-10-Methylenetetrahydrofolate + dUMP => dTMP + Dihydrofolate | cytosol | 2.1.1.45 | 1590_._481_._peg_._1590 | -
ATP:thymidine 5'-phosphotransferase | ATP + Thymidine <=> ADP + H+ + dTMP | cytosol | 2.7.1.21 | 1590_._481_._peg_._2081 | -
ATP:dTMP phosphotransferase | ATP + H+ + dTMP <=> ADP + dTDP | cytosol | 2.7.4.12, 2.7.4.13, 2.7.4.9 | 1590_._481_._peg_._608 | -
ATP:dTDP phosphotransferase | ATP + dTDP <=> ADP + TTP | cytosol | 2.7.4.6 | 1590_._481_._peg_._222 | -
2'-Deoxyuridine 5'-diphosphate:oxidized-thioredoxin 2'-oxidoreductase | UDP + trdrd => H2O + dUDP + trdox | cytosol | 1.17.4.1 | 1590_._481_._peg_._2299 and 1590_._481_._peg_._599 and 1590_._481_._peg_._600 | -
ATP:CDP phosphotransferase | ATP + CDP <=> ADP + CTP | cytosol | 2.7.4.6 | 1590_._481_._peg_._222 | -
UTP:ammonia ligase(ADP-forming) | ATP + NH3 + UTP <=> ADP + Phosphate + CTP + 2 H+ | cytosol | 6.3.4.2 | 1590_._481_._peg_._424 or 1590_._481_._peg_._672 | -
dCMP aminohydrolase | H2O + H+ + dCMP => NH3 + dUMP | cytosol | 3.5.4.12 | 1590_._481_._peg_._1863 | -
Orotidine-5'-phosphate:diphosphate phospho-alpha-D-ribosyl-transferase | PRPP + Orotate => PPi + H+ + Orotidylic acid | cytosol | 2.4.2.10 | 1590_._481_._peg_._2318 or 1590_._481_._peg_._2340 | -
orotidine-5'-phosphate carboxy-lyase (UMP-forming) | H+ + Orotidylic acid => CO2 + UMP | cytosol | 4.1.1.23 | 1590_._481_._peg_._2319 | -
GTP:uridine 5'-phosphotransferase | GTP + Uridine <=> GDP + H+ + UMP | cytosol | 2.7.1.48 | 1590_._481_._peg_._1311 | -
ATP:UMP phosphotransferase | ATP + H+ + UMP <=> ADP + UDP | cytosol | 2.7.4.14, 2.7.4.22, 2.7.4.4 | 1590_._481_._peg_._902 or 1590_._481_._peg_._1358 | -
ATP:uridine 5'-phosphotransferase | ATP + Uridine <=> ADP + H+ + UMP | cytosol | 2.7.1.48 | 1590_._481_._peg_._1311 | -
ITP:uridine 5'-phosphotransferase | ITP + Uridine <=> H+ + IDP + UMP | cytosol | 2.7.1.48 | 1590_._481_._peg_._1311 | -
ITP:cytidine 5'-phosphotransferase | ITP + Cytidine <=> CMP + H+ + IDP | cytosol | 2.7.1.48 | 1590_._481_._peg_._1601 | -
(S)-Dihydroorotate amidohydrolase | H2O + S-Dihydroorotate <=> H+ + N-Carbamoyl-L-aspartate | cytosol | 3.5.2.3 | 1590_._481_._peg_._2323 | -
GTP:cytidine 5'-phosphotransferase | GTP + Cytidine <=> GDP + CMP + H+ | cytosol | 2.7.1.-, 2.7.1.48 | 1590_._481_._peg_._1311 | -
2',3'-Cyclic CMP 3'-nucleotidohydrolase | H2O + 2',3'-Cyclic CMP => H+ + 3'-CMP | cytosol | 3.1.4.16 | 1590_._481_._peg_._2897 | -
5,6-Dihydrouracil:NAD+ oxidoreductase | NAD + Hydrouracil <=> NADH + H+ + Uracil | cytosol | 1.3.1.1 | 1590_._481_._peg_._1723 | -
uracil hydro-lyase (adding D-ribose 5-phosphate;pseudouridine-5'-phosphate-forming) | Uracil + ribose-5-phosphate => H2O + Pseudouridine 5'-phosphate | cytosol | 3.2.-.-, 4.2.1.70 | 1590_._481_._peg_._1134 and 1590_._481_._peg_._1512 and 1590_._481_._peg_._1607 | -
UMP:diphosphate phospho-alpha-D-ribosyltransferase | Uracil + PRPP => PPi + H+ + UMP | cytosol | 2.4.2.9 | (1590_._481_._peg_._1513 or 1590_._481_._peg_._2325) and 1590_._481_._peg_._2076 | -
Uridine:phosphate alpha-D-ribosyltransferase | Phosphate + Uridine <=> Uracil + Ribose 1-phosphate | cytosol | 2.4.2.2, 2.4.2.3 | 1590_._481_._peg_._119 | -
2',3'-Cyclic UMP 3'-nucleotidohydrolase | H2O + 2',3'-Cyclic UMP => H+ + 3'-UMP | cytosol | 3.1.4.16 | 1590_._481_._peg_._2897 | -
hydrogen-carbonate:L-glutamine amido-ligase (ADP-forming, carbamate-phosphorylating) | H2O + 2 ATP + L-Glutamine + H2CO3 => 2 ADP + Phosphate + L-Glutamate + 2 H+ + Carbamoylphosphate | cytosol | 6.3.5.5 | (1590_._481_._peg_._1514 or 1590_._481_._peg_._2322 or 1590_._481_._peg_._447) and (1590_._481_._peg_._1515 or 1590_._481_._peg_._2321 or 1590_._481_._peg_._446) | -
Carbamoyl-phosphate:L-aspartate carbamoyltransferase | L-Aspartate + Carbamoylphosphate => Phosphate + H+ + N-Carbamoyl-L-aspartate | cytosol | 2.1.3.2 | 1590_._481_._peg_._2324 | -
ATP:cytidine 5'-phosphotransferase | ATP + Cytidine <=> ADP + CMP + H+ | cytosol | 2.7.1.-, 2.7.1.213, 2.7.1.48 | 1590_._481_._peg_._1311 | -
Deoxycytidine aminohydrolase | H2O + H+ + Deoxycytidine => NH3 + Deoxyuridine | cytosol | 3.5.4.14, 3.5.4.5 | 1590_._481_._peg_._1345 | -
Cytidine aminohydrolase | H2O + H+ + Cytidine => NH3 + Uridine | cytosol | 3.5.4.5 | 1590_._481_._peg_._1345 | -
5,6-Dihydrothymine:NAD+ oxidoreductase | NAD + Dihydrothymine <=> NADH + H+ + Thymine | cytosol | 1.3.1.1 | 1590_._481_._peg_._1723 | -
ATP:UDP phosphotransferase | ATP + UDP <=> ADP + UTP | cytosol | 2.7.4.6 | 1590_._481_._peg_._222 | -
UTP:L-glutamine amido-ligase (ADP-forming) | H2O + ATP + L-Glutamine + UTP => ADP + Phosphate + L-Glutamate + CTP + 2 H+ | cytosol | 6.3.4.2 | 1590_._481_._peg_._424 or 1590_._481_._peg_._672 | -
UTP:cytidine 5'-phosphotransferase | UTP + Cytidine <=> UDP + CMP + H+ | cytosol | 2.7.1.48 | 1590_._481_._peg_._1311 | -

Genes: 1590_._481_._peg_._1601, 1590_._481_._peg_._222, 1590_._481_._peg_._2520, 1590_._481_._peg_._2319, 1590_._481_._peg_._1863, 1590_._481_._peg_._2318, 1590_._481_._peg_._2340, 1590_._481_._peg_._2323, 1590_._481_._peg_._1311, 1590_._481_._peg_._2897, 1590_._481_._peg_._2081, 1590_._481_._peg_._1723, 1590_._481_._peg_._1134, 1590_._481_._peg_._1512, 1590_._481_._peg_._1607, 1590_._481_._peg_._1513, 1590_._481_._peg_._2325, 1590_._481_._peg_._2076, 1590_._481_._peg_._424, 1590_._481_._peg_._672, 1590_._481_._peg_._2324, 1590_._481_._peg_._1514, 1590_._481_._peg_._2322, 1590_._481_._peg_._447, 1590_._481_._peg_._1515, 1590_._481_._peg_._2321, 1590_._481_._peg_._446, 1590_._481_._peg_._119, 1590_._481_._peg_._1358, 1590_._481_._peg_._1345, 1590_._481_._peg_._2299, 1590_._481_._peg_._599, 1590_._481_._peg_._600, 1590_._481_._peg_._902, 1590_._481_._peg_._512, 1590_._481_._peg_._2903, 1590_._481_._peg_._608, 1590_._481_._peg_._2237, 1590_._481_._peg_._3155, 1590_._481_._peg_._659, 1590_._481_._peg_._1590